Xylene degradation in Corynebacterium ureicelerivorans
Subsystem of 401472.3 (emmamglass/ProbioticsAndWomensHealth), a genome-scale metabolic model of Corynebacterium ureicelerivorans. It holds 4 reactions and 1 gene.
The model file names no subsystems; reactions are grouped by the subsystem or pathway that their identifiers have in BiGG, VMH, KEGG or MetaCyc, so a group may be only a fragment of its pathway.
The model names genes by KEGG entries, such as krs:EQG70_04350. These are probably homologs, not this organism's own genes.

- Toluate + NADPH + O2 + H+ => 4-Methylcyclohexa-3,5-diene-1,2-cis-diol-1-carboxylic acid + NADP in the cytosol. rxn03603 (EC 1.14.12.-), encoded by krs:EQG70_04350.
- o-Toluate + NADH + O2 + H+ => 1,2-Dihydroxy-6-methylcyclohexa-3,5-dienecarboxylate + NAD in the cytosol. rxn03728 (EC 1.14.12.-), encoded by krs:EQG70_04350.
- NADH + O2 + H+ + Toluate => 4-Methylcyclohexa-3,5-diene-1,2-cis-diol-1-carboxylic acid + NAD in the cytosol. benzoate 1,2-dioxygenase (EC 1.14.12.-), encoded by krs:EQG70_04350.
- m-toluate + NADH + O2 + H+ => 1,2-Dihydroxy-3-methylcyclohexa-3,5-dienecarboxylate + NAD in the cytosol. benzoate 1,2-dioxygenase (EC 1.14.12.-), encoded by krs:EQG70_04350.